Selenocompound metabolism in Streptomyces violaceusniger Tu 4113
Subsystem of Path2Models BMID000000140277, a genome-scale metabolic model of Streptomyces violaceusniger Tu 4113. It holds 11 reactions and 14 genes.
The model assigns no subsystems; reactions are grouped by the KEGG pathway of their KEGG reaction, so a group may be only a fragment of its pathway. Arrows are two-way because the pipeline did not curate directions.

reaction | equation | compartment | EC | gene rule | PMID
Hydrogen selenide:NADP+ oxidoreductase | 2 H(+) + 3 H2O + 3 NADP(+) + hydrogen selenide <-> 5 H(+) + selenous acid + 3 NADPH | intracellular | 1.8.1.2, 1.8.1.9 | Strvi_3433 or Strvi_4240 or Strvi_9223 | -
R09367 | H(+) + selenous acid + 4 glutathione <-> glutathione disulfide(2-) + 3 H2O + selenodiglutathione(2-) | intracellular | - | - | -
L-selenocysteine selenide-lyase (L-alanine-forming) | H(+) + L-alanine zwitterion + an oxidized electron acceptor + hydrogen selenide <-> AH2 + L-selenocysteine zwitterion | intracellular | 4.4.1.16 | Strvi_7011 or MetaCyc_GHK6_6812_MONOMER | -
O-phosphorylhomoserine:selenocysteine Se-(3-amino-3-carboxypropyl)transferase | H(+) + O-phosphonato-L-homoserine(2-) + L-selenocysteine zwitterion <-> H(+) + L-selenocystathionine + phosphate | intracellular | 2.5.1.-, 2.5.1.48 | Strvi_1258 | -
O4-succinyl-L-homoserine:L-selenocysteine Se-(3-amino-3-carboxypropyl)transferase | H(+) + L-selenocystathionine + succinate(2-) <-> L-selenocysteine zwitterion + O-succinyl-L-homoserinate(1-) | intracellular | 2.5.1.48 | Strvi_1258 | -
ATP:selenate adenylyltransferase | 2 H(+) + selenic acid + ATP <-> 2 H(+) + diphosphate(3-) + adenosine 5'-phosphoselenate | intracellular | 2.7.7.4 | Strvi_2373 or MetaCyc_GHK6_2158_MONOMER or MetaCyc_GHK6_2159_MONOMER | -
Selenomethionine:tRNAMet ligase (AMP-forming) | diphosphate(3-) + AMP + Sem-tRNA(Met) <-> L-selenomethionine + ATP + tRNA(Met) | intracellular | 6.1.1.10 | Strvi_0336 | -
Selenomethionine methanethiol-lyase (deaminating) | NH4(+) + 2-oxobutanoate + methylselenol <-> L-selenomethionine + H2O | intracellular | 4.4.1.1, 4.4.1.11 | Strvi_3509 | -
5-methyltetrahydropteroyltri-L-glutamate:L-selenohomocysteine Se-methyltransferase | 5 H(+) + L-selenomethionine + tetrahydropteroyltri-L-glutamate(4-) <-> 5 H(+) + selenohomocysteine + 5-methyltetrahydropteroyltri-L-glutamate(4-) | intracellular | 2.1.1.13, 2.1.1.14 | Strvi_6000 or Strvi_6663 or MetaCyc_GHK6_5796_MONOMER | -
Se-methyl-L-selenocysteine methaneselenol-lyase (deaminating; pyruvate-forming) | H2O + Se-methyl-L-selenocysteine zwitterion <-> NH4(+) + pyruvate + methylselenol | intracellular | 4.4.1.16 | Strvi_7011 | -
methaneselenol:NADP+ oxidoreductase | 2 H2O + 2 NADP(+) + methylselenol <-> 2 H(+) + Methylselenic acid + 2 NADPH | intracellular | 1.8.1.9 | Strvi_3433 or Strvi_4240 or Strvi_9223 | -

Genes: Strvi_3433, Strvi_4240, Strvi_9223, Strvi_3509, Strvi_0336, Strvi_1258, Strvi_7011, MetaCyc_GHK6_6812_MONOMER, Strvi_2373, MetaCyc_GHK6_2158_MONOMER, MetaCyc_GHK6_2159_MONOMER, Strvi_6000, Strvi_6663, MetaCyc_GHK6_5796_MONOMER